One subsystem of FNED7-bin-6 (celawson87/reverseEcology), a genome-scale metabolic model of an organism or community that the file does not name: 19 reactions and 23 genes.
The model file names no subsystems; reactions are grouped by the subsystem or pathway that their identifiers have in BiGG, VMH, KEGG or MetaCyc, so a group may be only a fragment of its pathway.

1. ATP:L-aspartate 4-phosphotransferase, EC 2.7.2.4
   ATP + L-Aspartate <-> ADP + 4-Phospho-L-aspartate  (cytosol)
   Genes: FNED7-bin-6_CDS_2352 or FNED7-bin-6_CDS_1648

2. L-Aspartate-4-semialdehyde:NADP+ oxidoreductase (phosphorylating), EC 1.2.1.11
   NADPH + H+ + 4-Phospho-L-aspartate -> NADP + Phosphate + L-Aspartate4-semialdehyde  (cytosol)
   Genes: FNED7-bin-6_CDS_2353 or FNED7-bin-6_CDS_2353

3. L-Homoserine:NAD+ oxidoreductase, EC 1.1.1.3
   NAD + L-Homoserine <-> NADH + H+ + L-Aspartate4-semialdehyde  (cytosol)
   Genes: FNED7-bin-6_CDS_1877 or FNED7-bin-6_CDS_1877

4. L-Homoserine:NADP+ oxidoreductase, EC 1.1.1.3
   NADP + L-Homoserine <-> NADPH + H+ + L-Aspartate4-semialdehyde  (cytosol)
   Genes: FNED7-bin-6_CDS_1877 or FNED7-bin-6_CDS_1877

5. ATP:(R)-glycerate 3-phosphotransferase, EC 2.7.1.31
   ATP + Glycerate <-> ADP + H+ + 3-Phosphoglycerate  (cytosol)
   Genes: FNED7-bin-6_CDS_1857

6. 3-Phospho-D-glycerate:NAD+ 2-oxidoreductase, EC 1.1.1.95
   NAD + 3-Phosphoglycerate <-> NADH + H+ + 3-Phosphonooxypyruvate  (cytosol)
   Genes: FNED7-bin-6_CDS_2201 or FNED7-bin-6_CDS_108 or FNED7-bin-6_CDS_2157

7. 3-Phosphoserine:2-oxoglutarate aminotransferase, EC 2.6.1.52
   2-Oxoglutarate + phosphoserine <-> L-Glutamate + 3-Phosphonooxypyruvate  (cytosol)
   Genes: FNED7-bin-6_CDS_1587

8. ATP:L-homoserine O-phosphotransferase, EC 2.7.1.39
   ATP + L-Homoserine <-> ADP + H+ + O-Phospho-L-homoserine  (cytosol)
   Genes: FNED7-bin-6_CDS_1875

9. O phospho L homoserine phosphate lyase adding waterL threonine forming, EC 4.2.3.1, 4.2.99.2
   H2O + O-Phospho-L-homoserine -> Phosphate + L-Threonine  (cytosol)
   Genes: FNED7-bin-6_CDS_1876

10. L threonine acetaldehyde lyase glycine forming, EC 4.1.2.5
   L-Threonine <-> Glycine + Acetaldehyde  (cytosol)
   Genes: FNED7-bin-6_CDS_1769

11. 5,10-Methylenetetrahydrofolate:glycine hydroxymethyltransferase, EC 2.1.2.1
   H2O + Glycine + 5-10-Methylenetetrahydrofolate <-> L-Serine + Tetrahydrofolate  (cytosol)
   Genes: FNED7-bin-6_CDS_1323

12. L serine hydro lyase adding 1 C indol 3 ylglycerol 3 phosphate L tryptophan and glyceraldehyde 3 phosphate forming, EC 4.2.1.20
   L-Serine + Indoleglycerol phosphate -> H2O + L-Tryptophan + Glyceraldehyde3-phosphate  (cytosol)
   Genes: FNED7-bin-6_CDS_1703 and FNED7-bin-6_CDS_1704

13. S aminomethyldihydrolipoylprotein 6S tetrahydrofolate aminomethyltransferase ammonia forming, EC 2.1.2.10
   Tetrahydrofolate + S-Aminomethyldihydrolipoylprotein -> NH3 + 5-10-Methylenetetrahydrofolate + Dihydrolipolprotein  (cytosol)
   Genes: FNED7-bin-6_CDS_2453 or FNED7-bin-6_CDS_1994

14. dihydrolipoylprotein:NAD+ oxidoreductase, EC 1.8.1.4
   NAD + Dihydrolipolprotein <-> NADH + H+ + Lipoylprotein  (cytosol)
   Genes: (FNED7-bin-6_CDS_2453 and FNED7-bin-6_CDS_2458) or FNED7-bin-6_CDS_2453

15. glycine lipoylprotein oxidoreductase decarboxylating and acceptor aminomethylating, EC 1.4.4.2
   Glycine + H+ + Lipoylprotein -> CO2 + S-Aminomethyldihydrolipoylprotein  (cytosol)
   Genes: FNED7-bin-6_CDS_2458

16. L-Arginine:glycine amidinotransferase, EC 2.1.4.1
   Glycine + L-Arginine <-> Ornithine + Glycocyamine  (cytosol)
   Genes: FNED7-bin-6_CDS_1672

17. O phospho L serine phosphohydrolase, EC 3.1.3.3
   H2O + phosphoserine -> Phosphate + L-Serine  (cytosol)
   Genes: FNED7-bin-6_CDS_2484 or FNED7-bin-6_CDS_2098

18. rxn12191, EC 1.1.1.-, 1.1.1.1
   NADP + Choline <-> NADPH + H+ + Betaine aldehyde  (cytosol)
   Genes: FNED7-bin-6_CDS_2478 or FNED7-bin-6_CDS_1452

19. choline dehydrogenase, EC 1.1.1.1
   NAD + Choline <-> NADH + H+ + Betaine aldehyde  (cytosol)
   Genes: FNED7-bin-6_CDS_2478 or FNED7-bin-6_CDS_1452

Genes: FNED7-bin-6_CDS_2453, FNED7-bin-6_CDS_2458, FNED7-bin-6_CDS_2352, FNED7-bin-6_CDS_1648, FNED7-bin-6_CDS_1857, FNED7-bin-6_CDS_1323, FNED7-bin-6_CDS_1877, FNED7-bin-6_CDS_2353, FNED7-bin-6_CDS_1875, FNED7-bin-6_CDS_1672, FNED7-bin-6_CDS_2484, FNED7-bin-6_CDS_2098, FNED7-bin-6_CDS_2478, FNED7-bin-6_CDS_1452, FNED7-bin-6_CDS_1876, FNED7-bin-6_CDS_2201, FNED7-bin-6_CDS_108, FNED7-bin-6_CDS_2157, FNED7-bin-6_CDS_1994, FNED7-bin-6_CDS_1769, FNED7-bin-6_CDS_1703, FNED7-bin-6_CDS_1704, FNED7-bin-6_CDS_1587

Subsystem: Glycine, serine and threonine metabolism